Achromobacter xylosoxidans GCA_039674625.1 (cristalzucsd/Achromobacter_xylosoxidans): Murein Biosynthesis
Organism: Achromobacter xylosoxidans
14 reactions and 12 genes.
The model file names no subsystems; reactions are grouped by the subsystem or pathway that their identifiers have in BiGG, VMH, KEGG or MetaCyc, so a group may be only a fragment of its pathway.

- H2O + Two disacharide linked murein units, pentapeptide corsslinked tripeptide (A2pm->A2pm) (middle of chain) => D-Alanyl-D-alanine + Two disacharide linked murein units, tripeptide crosslinked tripeptide (A2pm->A2pm) (middle of chain) in the periplasm. Murein L,D-carboxypeptidase (murein5px3p) (periplasm) (EC 3.4.17.13), encoded by G_MEN5396888__46__1 [MEN5396888.1] or G_MEN5397414__46__1 [MEN5397414.1].
- 2 Undecaprenyl-diphospho-N-acetylmuramoyl-(N-acetylglucosamine)-L-ala-D-glu-meso-2,6-diaminopimeloyl-D-ala-D-ala [cytoplasm] => 2 H+ [cytoplasm] + Two linked disacharide pentapeptide murein units (uncrosslinked, middle of chain) [periplasm] + 2 Undecaprenyl diphosphate [cytoplasm]. Murein polymerizing transglycosylase, encoded by (G_MEN5398441__46__1 [MEN5398441.1] and G_MEN5401266__46__1 [MEN5401266.1]) or (G_MEN5399979__46__1 [MEN5399979.1] and G_MEN5398441__46__1 [MEN5398441.1]) or (G_MEN5397060__46__1 [MEN5397060.1] and G_MEN5398441__46__1 [MEN5398441.1]) or (G_MEN5396038__46__1 [MEN5396038.1] and G_MEN5398441__46__1 [MEN5398441.1]).
- Two linked disacharide pentapeptide murein units (uncrosslinked, middle of chain) + H2O => Two linked disacharide pentapeptide and tetrapeptide murein units (uncrosslinked, middle of chain) + D-Alanine in the periplasm. Murein D,D-carboxypeptidase (murein5p5p) (periplasm) (EC 3.4.16.4), encoded by G_MEN5400010__46__1 [MEN5400010.1] or G_MEN5401256__46__1 [MEN5401256.1] or G_MEN5401256__46__1 [MEN5401256.1] or G_MEN5396231__46__1 [MEN5396231.1] or G_MEN5396124__46__1 [MEN5396124.1].
- H2O + Two linked disacharide pentapeptide and tetrapeptide murein units (uncrosslinked, middle of chain) => Two linked disacharide tetrapeptide murein units (uncrosslinked, middle of chain) + D-Alanine in the periplasm. Murein D,D-carboxypeptidase (murein5p4p) (periplasm) (EC 3.4.16.4), encoded by G_MEN5400010__46__1 [MEN5400010.1] or G_MEN5401256__46__1 [MEN5401256.1] or G_MEN5401256__46__1 [MEN5401256.1] or G_MEN5396231__46__1 [MEN5396231.1] or G_MEN5396124__46__1 [MEN5396124.1].
- H2O + Two linked disacharide tetrapeptide murein units (uncrosslinked, middle of chain) => D-Alanine + Two linked disacharide tetrapeptide and tripeptide murein units (uncrosslinked, middle of chain) in the periplasm. Murein L,D-carboxypeptidase (murein4p4p) (periplasm) (EC 3.4.17.13), encoded by G_MEN5396888__46__1 [MEN5396888.1] or G_MEN5397414__46__1 [MEN5397414.1].
- H2O + Two linked disacharide tetrapeptide and tripeptide murein units (uncrosslinked, middle of chain) => Two linked disacharide tripeptide murein units (uncrosslinked, middle of chain) + D-Alanine in the periplasm. Murein L,D-carboxypeptidase (murein4p3p) (periplasm) (EC 3.4.17.13), encoded by G_MEN5396888__46__1 [MEN5396888.1] or G_MEN5397414__46__1 [MEN5397414.1].
- Two linked disacharide pentapeptide murein units (uncrosslinked, middle of chain) + H2O => D-Alanyl-D-alanine + Two linked disacharide pentapeptide and tripeptide murein units (uncrosslinked, middle of chain) in the periplasm. Murein L,D-carboxypeptidase (murein5p5p) (periplasm) (EC 3.4.17.13), encoded by G_MEN5396888__46__1 [MEN5396888.1] or G_MEN5397414__46__1 [MEN5397414.1].
- H2O + Two linked disacharide pentapeptide and tripeptide murein units (uncrosslinked, middle of chain) => D-Alanine + Two linked disacharide tetrapeptide and tripeptide murein units (uncrosslinked, middle of chain) in the periplasm. Murein D,D-carboxypeptidase (murein5p3p) (periplasm) (EC 3.4.16.4), encoded by G_MEN5400010__46__1 [MEN5400010.1] or G_MEN5401256__46__1 [MEN5401256.1] or G_MEN5401256__46__1 [MEN5401256.1] or G_MEN5396231__46__1 [MEN5396231.1] or G_MEN5396124__46__1 [MEN5396124.1].
- Two linked disacharide pentapeptide murein units (uncrosslinked, middle of chain) => Two disacharide linked murein units, pentapeptide crosslinked tetrapeptide (A2pm->D-ala) (middle of chain) + D-Alanine in the periplasm. Murein crosslinking transpeptidase 1A:(A2pm->D-ala) (periplasm), encoded by (G_MEN5396231__46__1 [MEN5396231.1] and G_MEN5398437__46__1 [MEN5398437.1] and G_MEN5399979__46__1 [MEN5399979.1]) or (G_MEN5396231__46__1 [MEN5396231.1] and G_MEN5398437__46__1 [MEN5398437.1] and G_MEN5396038__46__1 [MEN5396038.1]).
- H2O + Two disacharide linked murein units, pentapeptide crosslinked tetrapeptide (A2pm->D-ala) (middle of chain) => Two disacharide linked murein units, tetrapeptide corsslinked tetrapeptide (A2pm->D-ala) (middle of chain) + D-Alanine in the periplasm. Murein D,D-carboxypeptidase (murein5px4p) (periplasm) (EC 3.4.16.4), encoded by G_MEN5400010__46__1 [MEN5400010.1] or G_MEN5396124__46__1 [MEN5396124.1] or G_MEN5401256__46__1 [MEN5401256.1] or G_MEN5400010__46__1 [MEN5400010.1] or G_MEN5396124__46__1 [MEN5396124.1] or G_MEN5400010__46__1 [MEN5400010.1] or G_MEN5396124__46__1 [MEN5396124.1].
- H2O + Two disacharide linked murein units, pentapeptide crosslinked tetrapeptide (A2pm->D-ala) (middle of chain) => Two disacharide linked murein units, tripeptide crosslinked tetrapeptide (A2pm->D-ala) (middle of chain) + D-Alanyl-D-alanine in the periplasm. Murein L,D-carboxypeptidase (murein5px4p) (periplasm) (EC 3.4.17.13), encoded by G_MEN5396888__46__1 [MEN5396888.1] or G_MEN5397414__46__1 [MEN5397414.1].
- Two linked disacharide pentapeptide murein units (uncrosslinked, middle of chain) [periplasm] + Undecaprenyl-diphospho-N-acetylmuramoyl-(N-acetylglucosamine)-L-ala-D-glu-meso-2,6-diaminopimeloyl-D-ala-D-ala [cytoplasm] => H+ [cytoplasm] + Undecaprenyl diphosphate [cytoplasm] + Three linked disacharide pentapeptide murein units (uncrosslinked, middle of chain) [periplasm]. Murein polymerizing transglycosylase 2 (three linked units), encoded by (G_MEN5398441__46__1 [MEN5398441.1] and G_MEN5401266__46__1 [MEN5401266.1]) or (G_MEN5399979__46__1 [MEN5399979.1] and G_MEN5398441__46__1 [MEN5398441.1]) or (G_MEN5397060__46__1 [MEN5397060.1] and G_MEN5398441__46__1 [MEN5398441.1]) or (G_MEN5396038__46__1 [MEN5396038.1] and G_MEN5398441__46__1 [MEN5398441.1]).
- Three linked disacharide pentapeptide murein units (uncrosslinked, middle of chain) => Three disacharide linked murein units (pentapeptide crosslinked tetrapeptide (A2pm->D-ala) tetrapeptide corsslinked tetrapeptide (A2pm->D-ala)) (middle of chain) + 2 D-Alanine in the periplasm. Murein crosslinking transpeptidase 1A:(A2pm->D-ala) (periplasm), encoded by (G_MEN5396231__46__1 [MEN5396231.1] and G_MEN5398437__46__1 [MEN5398437.1] and G_MEN5399979__46__1 [MEN5399979.1]) or (G_MEN5396231__46__1 [MEN5396231.1] and G_MEN5398437__46__1 [MEN5398437.1] and G_MEN5396038__46__1 [MEN5396038.1]).
- H2O + Three disacharide linked murein units (pentapeptide crosslinked tetrapeptide (A2pm->D-ala) tetrapeptide corsslinked tetrapeptide (A2pm->D-ala)) (middle of chain) => D-Alanine + Three disacharide linked murein units (tetrapeptide crosslinked tetrapeptide (A2pm->D-ala) & tetrapeptide corsslinked tetrapeptide (A2pm->D-ala)) (middle of chain) in the periplasm. Murein D,D-carboxypeptidase (murein5px4px4p) (periplasm) (EC 3.4.16.4), encoded by G_MEN5400010__46__1 [MEN5400010.1] or G_MEN5401256__46__1 [MEN5401256.1] or G_MEN5401256__46__1 [MEN5401256.1] or G_MEN5396231__46__1 [MEN5396231.1] or G_MEN5396124__46__1 [MEN5396124.1].

Genes: G_MEN5400010__46__1, G_MEN5396124__46__1, G_MEN5401256__46__1, G_MEN5396231__46__1, G_MEN5396888__46__1, G_MEN5397414__46__1, G_MEN5398437__46__1, G_MEN5399979__46__1, G_MEN5396038__46__1, G_MEN5398441__46__1, G_MEN5401266__46__1, G_MEN5397060__46__1